iJB785_no_zero_flux_flipped (pnnl-predictive-phenomics/syn_bmca): tRNA charging
Organism: an organism or community that the file does not name
19 reactions and 24 genes.
The model file names no subsystems; reactions are grouped by the subsystem or pathway that their identifiers have in BiGG, VMH, KEGG or MetaCyc, so a group may be only a fragment of its pathway.

- ATP + TRNA(Tyr) + L-Tyrosine => AMP + Diphosphate + L-Tyrosyl-tRNA(Tyr) in the cytosol. Tyrosyl-tRNA synthetase (EC 6.1.1.1), encoded by SYNPCC7942_RS13060. KEGG R02918; MetaNetX MNXR105001.
- ATP + L-Glutamine + TRNA(Gln) => AMP + L-Glutaminyl-tRNA(Gln) + Diphosphate in the cytosol. Glutaminyl-tRNA synthetase (EC 6.1.1.18), encoded by SYNPCC7942_RS00590 and gatA [SYNPCC7942_RS10735] and SYNPCC7942_RS11805 and SYNPCC7942_RS12160. KEGG R03652; MetaNetX MNXR100257.
- ATP + L-Methionine + TRNA(Met) => AMP + L-Methionyl-tRNA (Met) + Diphosphate in the cytosol. Methionyl-tRNA synthetase (EC 6.1.1.10), encoded by SYNPCC7942_RS05845. KEGG R03659; MetaNetX MNXR101488.
- ATP + L-Serine + TRNA(Ser) => AMP + Diphosphate + L-Seryl-tRNA(Ser) in the cytosol. Seryl-tRNA synthetase (EC 6.1.1.11), encoded by SYNPCC7942_RS02295. KEGG R03662; MetaNetX MNXR104350.
- ATP + L-Proline + TRNA(Pro) => AMP + Diphosphate + L-Prolyl-tRNA(Pro) in the cytosol. Prolyl-tRNA synthetase (EC 6.1.1.15), encoded by SYNPCC7942_RS09940. KEGG R03661; MetaNetX MNXR103208.
- ATP + Glycine + TRNA(Gly) => AMP + Glycyl-tRNA(Gly) + Diphosphate in the cytosol. Glycyl-tRNA synthetase (EC 6.1.1.14), encoded by SYNPCC7942_RS00095 and SYNPCC7942_RS12485. KEGG R03654; MetaNetX MNXR100365.
- ATP + L-Cysteine + TRNA(Cys) => AMP + L-Cysteinyl-tRNA(Cys) + Diphosphate in the cytosol. Cysteinyl-tRNA synthetase (EC 6.1.1.16, 6.1.1.15), encoded by SYNPCC7942_RS08475. KEGG R03650; MetaNetX MNXR97018.
- L-Arginine + ATP + TRNA(Arg) => AMP + L-Arginyl-tRNA(Arg) + Diphosphate in the cytosol. Arginyl-tRNA synthetase (EC 6.1.1.19), encoded by SYNPCC7942_RS08055. KEGG R03646; MetaNetX MNXR95950.
- ATP + TRNA(Trp) + L-Tryptophan => AMP + Diphosphate + L-Tryptophanyl-tRNA(Trp) in the cytosol. Tryptophanyl-tRNA synthetase (EC 6.1.1.2), encoded by SYNPCC7942_RS06690. KEGG R03664; MetaNetX MNXR104948.
- ATP + L-Histidine + TRNA(His) => AMP + L-Histidyl-tRNA(His) + Diphosphate in the cytosol. Histidyl-tRNA synthetase (EC 6.1.1.21), encoded by SYNPCC7942_RS11500. KEGG R03655; MetaNetX MNXR100643.
- ATP + L-Phenylalanine + TRNA(Phe) => AMP + L-Phenylalanyl-tRNA(Phe) + Diphosphate in the cytosol. Phenylalanyl-tRNA synthetase (EC 6.1.1.20), encoded by SYNPCC7942_RS06615 and SYNPCC7942_RS10470. KEGG R03660; MetaNetX MNXR102634.
- L-Asparagine + ATP + TRNA Asn C10H17O10PR2 => AMP + L-Asparaginyl-tRNA(Asn) + Diphosphate in the cytosol. Asparaginyl-tRNA synthetase (EC 6.1.1.22), encoded by SYNPCC7942_RS04290. KEGG R03648; MetaNetX MNXR96064.
- L-Aspartate + ATP + TRNA(Asp) => AMP + L-Aspartyl-tRNA(Asp) + Diphosphate in the cytosol. Aspartyl-tRNA synthetase (EC 6.1.1.12, 6.1.1.23), encoded by SYNPCC7942_RS06715. KEGG R05577; MetaNetX MNXR96101.
- ATP + L-Threonine + TRNA(Thr) => AMP + Diphosphate + L-Threonyl-tRNA(Thr) in the cytosol. Threonyl-tRNA synthetase (EC 6.1.1.3), encoded by SYNPCC7942_RS13275. KEGG R03663; MetaNetX MNXR104848.
- ATP + L-Leucine + TRNA(Leu) => AMP + L-Leucyl-tRNA(Leu) + Diphosphate in the cytosol. Leucyl-tRNA synthetase (EC 6.1.1.4), encoded by SYNPCC7942_RS09745. KEGG R03657; MetaNetX MNXR101053.
- ATP + L-Isoleucine + TRNA(Ile) => AMP + L-Isoleucyl-tRNA(Ile) + Diphosphate in the cytosol. Isoleucyl-tRNA synthetase (EC 6.1.1.5), encoded by SYNPCC7942_RS12380. KEGG R03656; MetaNetX MNXR100820.
- ATP + L-Lysine + TRNA(Lys) => AMP + L-Lysine-tRNA (Lys) + Diphosphate in the cytosol. Lysyl-tRNA synthetase (EC 6.1.1.6), encoded by SYNPCC7942_RS12270. KEGG R03658; MetaNetX MNXR101264.
- L-Alanine + ATP + TRNA(Ala) => L-Alanyl-tRNA(Ala) + AMP + Diphosphate in the cytosol. Alanyl-tRNA synthetase (EC 6.1.1.7), encoded by SYNPCC7942_RS04515. MetaNetX MNXR95701.
- ATP + TRNA(Val) + L-Valine => AMP + Diphosphate + L-Valyl-tRNA(Val) in the cytosol. Valyl-tRNA synthetase (EC 6.1.1.9), encoded by SYNPCC7942_RS03010. KEGG R03665; MetaNetX MNXR105186.

Genes: SYNPCC7942_RS13060, SYNPCC7942_RS00590, gatA, SYNPCC7942_RS11805, SYNPCC7942_RS12160, SYNPCC7942_RS05845, SYNPCC7942_RS02295, SYNPCC7942_RS09940, SYNPCC7942_RS00095, SYNPCC7942_RS12485, SYNPCC7942_RS08475, SYNPCC7942_RS08055, SYNPCC7942_RS06690, SYNPCC7942_RS11500, SYNPCC7942_RS06615, SYNPCC7942_RS10470, SYNPCC7942_RS04290, SYNPCC7942_RS06715, SYNPCC7942_RS13275, SYNPCC7942_RS09745, SYNPCC7942_RS12380, SYNPCC7942_RS12270, SYNPCC7942_RS04515, SYNPCC7942_RS03010